Cardiolipin Biosynthesis CL(16:0/19:0/19:0/a-21:0) (SMP0206814)

Organism: Homo sapiens
Category: Metabolite Pathway / Metabolic

Description:
Cardiolipin (CL) is an important component of the inner mitochondrial membrane where it constitutes about 20% of the total lipid composition. It is essential for the optimal function of numerous enzymes that are involved in mitochondrial energy metabolism (Wikipedia). Cardiolipin biosynthesis occurs mainly in the mitochondria, but there also exists an alternative synthesis route for CDP-diacylglycerol that takes place in the endoplasmic reticulum. This second route may supplement this pathway. All membrane-localized enzymes are coloured dark green in the image. First, dihydroxyacetone phosphate (or glycerone phosphate) from glycolysis is used by the cytosolic enzyme glycerol-3-phosphate dehydrogenase [NAD(+)] to synthesize sn-glycerol 3-phosphate. Second, the mitochondrial outer membrane enzyme glycerol-3-phosphate acyltransferase esterifies an acyl-group to the sn-1 position of sn-glycerol 3-phosphate to form 1-acyl-sn-glycerol 3-phosphate (lysophosphatidic acid or LPA). Third, the enzyme 1-acyl-sn-glycerol-3-phosphate acyltransferase converts LPA into phosphatidic acid (PA or 1,2-diacyl-sn-glycerol 3-phosphate) by esterifying an acyl-group to the sn-2 position of the glycerol backbone. PA is then transferred to the inner mitochondrial membrane to continue cardiolipin synthesis. Fourth, magnesium-dependent phosphatidate cytidylyltransferase catalyzes the conversion of PA into CDP-diacylglycerol. Fifth, CDP-diacylglycerol--glycerol-3-phosphate 3-phosphatidyltransferase synthesizes phosphatidylglycerophosphate (PGP). Sixth, phosphatidylglycerophosphatase and protein-tyrosine phosphatase dephosphorylates PGP to form phosphatidylglycerol (PG). Last, cardiolipin synthase catalyzes the synthesis of cardiolipin by transferring a phosphatidyl group from a second CDP-diacylglycerol to PG. It requires a divalent metal cation cofactor.

References:
PMID 16678169, PMID 21173190, PMID 22409430, PMID 16460752, PMID 24549054, PMID 7772607, PMID 14702039, PMID 17974005